Cardiolipin Biosynthesis CL(11:0/13:0/15:0/17:0) (PW185225)

Organism: Homo sapiens
Category: Metabolic

Summary
Cardiolipin (CL) is an important component of the inner mitochondrial membrane where it constitutes about 20% of the total lipid composition. It is essential for the optimal function of numerous enzymes that are involved in mitochondrial energy metabolism (Wikipedia). Cardiolipin biosynthesis occurs mainly in the mitochondria, but there also exists an alternative synthesis route for CDP-diacylglycerol that takes place in the endoplasmic reticulum. This second route may supplement this pathway. All membrane-localized enzymes are coloured dark green in the image. First, dihydroxyacetone phosphate (or glycerone phosphate) from glycolysis is used by the cytosolic enzyme glycerol-3-phosphate dehydrogenase [NAD(+)] to synthesize sn-glycerol 3-phosphate. Second, the mitochondrial outer membrane enzyme glycerol-3-phosphate acyltransferase esterifies an acyl-group to the sn-1 position of sn-glycerol 3-phosphate to form 1-acyl-sn-glycerol 3-phosphate (lysophosphatidic acid or LPA). Third, the enzyme 1-acyl-sn-glycerol-3-phosphate acyltransferase converts LPA into phosphatidic acid (PA or 1,2-diacyl-sn-glycerol 3-phosphate) by esterifying an acyl-group to the sn-2 position of the glycerol backbone. PA is then transferred to the inner mitochondrial membrane to continue cardiolipin synthesis. Fourth, magnesium-dependent phosphatidate cytidylyltransferase catalyzes the conversion of PA into CDP-diacylglycerol. Fifth, CDP-diacylglycerol--glycerol-3-phosphate 3-phosphatidyltransferase synthesizes phosphatidylglycerophosphate (PGP). Sixth, phosphatidylglycerophosphatase and protein-tyrosine phosphatase dephosphorylates PGP to form phosphatidylglycerol (PG). Last, cardiolipin synthase catalyzes the synthesis of cardiolipin by transferring a phosphatidyl group from a second CDP-diacylglycerol to PG. It requires a divalent metal cation cofactor.

Reactions among these elements
1. Dihydroxyacetone phosphate + NADH => Glycerol 3-phosphate + NAD; catalyst: Glycerol-3-phosphate dehydrogenase [NAD(+)], cytoplasmic (GPD1)

Proteins
Glycerol-3-phosphate dehydrogenase [NAD(+)], cytoplasmic (GPD1, P21695); 1-Acyl-sn-glycerol-3-phosphate acyltransferase epsilon (AGPAT5, Q9NUQ2); Phosphatidate cytidylyltransferase 2 (CDS2, O95674); CDP-diacylglycerol--glycerol-3-phosphate 3-phosphatidyltransferase, mitochondrial (PGS1, Q32NB8); Phosphatidylglycerophosphatase and protein-tyrosine phosphatase 1 (PTPMT1, Q8WUK0); Cardiolipin synthase (CRLS1, Q9UJA2); Glycerol-3-phosphate acyltransferase

Genes in the diagram
GPAM

Metabolites
Coenzyme A; Cytidine monophosphate; Cytidine triphosphate; Dihydroxyacetone phosphate; Glycerol 3-phosphate; Hydrogen Ion; NAD; NADH; PG(16:0/16:0); Phosphate; Pyrophosphate; Tridecanoyl-CoA; Undecanoyl-CoA; Water

References
PMID 16678169, PMID 21173190, PMID 22409430, PMID 18238778